Path2Models BMID000000141241: Arachidonic acid metabolism
Organism: Deinococcus radiodurans (strain ATCC 13939 / DSM 20539 / JCM 16871 / LMG 4051 / NBRC 15346 / NCIMB 9279 / R1 / VKM B-1422)
1 reaction and 1 gene.
The model assigns no subsystems; reactions are grouped by the KEGG pathway of their KEGG reaction, so a group may be only a fragment of its pathway. Arrows are two-way because the pipeline did not curate directions.

1. (5-Glutamyl)-peptide:amino-acid 5-glutamyltransferase, EC 2.3.2.2
   H(+) + an L-amino acid + leukotriene C4 <-> 5-L-glutamyl amino acid + leukotriene D4  (intracellular)
   Genes: DR_1524